Glyoxylate and dicarboxylate metabolism in Porphyromonas cangingivalis
Subsystem of 36874.15 (emmamglass/ProbioticsAndWomensHealth), a genome-scale metabolic model of Porphyromonas cangingivalis. It holds 6 reactions and 10 genes.
The model file names no subsystems; reactions are grouped by the subsystem or pathway that their identifiers have in BiGG, VMH, KEGG or MetaCyc, so a group may be only a fragment of its pathway.
Identifiers like pcag:NCTC12856_00191 are KEGG genes, often of other species, which seem to stand in for this genome's matching genes.

reaction | equation | compartment | EC | gene rule | PMID
Aminomethyltransferase | NAD + Glycine + Tetrahydrofolate <-> NADH + CO2 + NH3 + 5-10-Methylenetetrahydrofolate | cytosol | 1.4.4.2, 1.8.1.4, 2.1.2.10 | pcag:NCTC12856_00191 or pcag:NCTC12856_00639 or pcag:NCTC12856_00578 or pcag:NCTC12856_01807 | -
CAT | 2 H2O2 -> 2 H2O + O2 | cytosol | 1.11.1.21, 1.11.1.6 | pcag:NCTC12856_01314 | -
(2S)-ethylmalonyl-CoA epimerase | Ethylmalonyl-CoA <-> (2R)-ethylmalonyl-CoA | cytosol | 5.1.99.1 | pcag:NCTC12856_00118 | -
(S)-2-Hydroxy-Acid Oxidase | O2 + Glycolate -> H2O2 + Glyoxalate | cytosol | 1.1.3.15 | pef:A7E78_09610 or bmyc:DJ92_3943 | -
Glycolate dehydrogenase (NAD) | NAD + Glycolate <-> NADH + Glyoxalate + H+ | cytosol | 1.1.1.26, 1.1.1.29, 1.1.99.14 | pcag:NCTC12856_00149 | -
Nad+ Oxidoreductase | NAD + Formate -> NADH + CO2 | cytosol | 1.17.1.9, 1.2.1.2 | tos:Theos_1375 | -